Glycerophospholipid metabolism in Alistipes shahii
Subsystem of 328814.965 (emmamglass/ProbioticsAndWomensHealth), a genome-scale metabolic model of Alistipes shahii. It holds 17 reactions and 18 genes.
The model file names no subsystems; reactions are grouped by the subsystem or pathway that their identifiers have in BiGG, VMH, KEGG or MetaCyc, so a group may be only a fragment of its pathway.
Gene identifiers with a prefix, such as aym:YM304_37040, appear to be sequence matches in KEGG and can belong to other species.

- L-1-Lysophosphatidylethanolamine + H2O <=> Carboxylic acid + H+ + Glycerophosphoethanolamine in the cytosol. L-2-Lysophosphatidylethanolamine aldehydohydrolase (EC 3.1.1.5), encoded by aym:YM304_37040 or dal:Dalk_2094.
- L-2-Lysophosphatidylethanolamine + H2O <=> Carboxylic acid + H+ + Glycerophosphoethanolamine in the cytosol. 1-Acyl-sn-glycero-3-phosphoethanolamine aldehydohydrolase (EC 3.1.1.5), encoded by aym:YM304_37040 or dal:Dalk_2094.
- 2-Lysolecithin + H2O <=> Carboxylic acid + H+ + Glycerophosphocholine in the cytosol. 2-Lysophosphatidylcholine Acylhydrolase (EC 3.1.1.5), encoded by aym:YM304_37040 or dal:Dalk_2094.
- Glycerophosphocholine + H2O => Choline + H+ + Glycerol-3-phosphate in the cytosol. Sn-Glycero-3-Phosphocholine Glycerophosphohydrolase (EC 3.1.4.2, 3.1.4.46), encoded by ash:AL1_15720 or ash:AL1_25590 or ash:AL1_19860 or ash:AL1_08020 or euz:DVS28_a5011.
- NAD + Glycerol-3-phosphate <=> NADH + H+ + Glycerone-phosphate in the cytosol. 1.1.1.8-RXN (EC 1.1.1.94), encoded by aok:A3BBH6_07460.
- DL-Glyceryl 1-phosphate + NAD <=> NADH + H+ + Glycerone-phosphate in the cytosol. Sn-Glycerol-1-Phosphate:Nad 2-Oxidoreductase (EC 1.1.1.261), encoded by ash:AL1_30940.
- NADP + DL-Glyceryl 1-phosphate <=> NADPH + H+ + Glycerone-phosphate in the cytosol. Sn-Glycerol-1-Phosphate:Nadp 2-Oxidoreductase (EC 1.1.1.261), encoded by ash:AL1_30940.
- NADP + Glycerol-3-phosphate <=> NADPH + H+ + Glycerone-phosphate in the cytosol. Glycerol-3-Phosphate Dehydrogenase (Nad(P)+)-(Nadp) (EC 1.1.1.94), encoded by aok:A3BBH6_07460.
- FAD + Glycerol-3-phosphate <=> Glycerone-phosphate + FADH2 in the cytosol. RXN-6841 (EC 1.1.5.3, 1.1.99.5), encoded by ash:AL1_19890.
- Lecithin + H2O <=> H+ + Choline + 1,2-diacyl-sn-glycerol 3-phosphate in the cytosol. Phosphatidylcholine phosphatidohydrolase (EC 3.1.4.4), encoded by ppul:RO07_21795.
- CTP + 1,2-diacyl-sn-glycerol 3-phosphate <=> CDP-diacylglycerol + PPi in the cytosol. CTP:phosphatidate cytidyltransferase (EC 2.7.7.41), encoded by ash:AL1_29630.
- H2O + Phosphatidylethanolamine <=> H+ + Aminoethanol + 1,2-diacyl-sn-glycerol 3-phosphate in the cytosol. Phosphatidylethanolamine phosphatidohydrolase (EC 3.1.4.4), encoded by ppul:RO07_21795.
- 3-Lysolecithin + H2O <=> H+ + Glycerophosphocholine + Fatty acid in the cytosol. 2-Acyl-sn-glycero-3-phosphocholine acylhydrolase (EC 3.1.1.5), encoded by aym:YM304_37040 or dal:Dalk_2094.
- Glycerophosphoethanolamine + H2O => Aminoethanol + H+ + Glycerol-3-phosphate in the cytosol. Glycerophosphodiester phosphodiesterase (Glycerophosphoethanolamine) (EC 3.1.4.2, 3.1.4.46), encoded by ash:AL1_15720 or ash:AL1_25590 or ash:AL1_19860 or ash:AL1_08020 or euz:DVS28_a5011.
- Phosphatidylglycerophosphate + H2O <=> Phosphate + Phosphatidylglycerol in the cytosol. Phosphatidylglycerophosphate phosphohydrolase (EC 3.1.3.27), encoded by pit:PIN17_A0288.
- 2 Phosphatidylglycerol <=> Cardiolipin + Glycerol in the cytosol. cardiolipin synthase (EC 2.7.8.-), encoded by ash:AL1_17480 or afd:Alfi_0940 or xph:XppCFBP6546_13635.
- H+ + ps_BS <=> Phosphatidylethanolamine + CO2 in the cytosol. Phsophatidyl-L-serine carboxy-lyase (EC 4.1.1.65), encoded by lwl:FHG68_12300 or ash:AL1_29620.

Genes: ash:AL1_29630, ash:AL1_15720, ash:AL1_25590, ash:AL1_19860, ash:AL1_08020, euz:DVS28_a5011, ash:AL1_17480, afd:Alfi_0940, xph:XppCFBP6546_13635, aym:YM304_37040, dal:Dalk_2094, pit:PIN17_A0288, lwl:FHG68_12300, ash:AL1_29620, ash:AL1_30940, aok:A3BBH6_07460, ppul:RO07_21795, ash:AL1_19890